Glutamate metabolism in Mobiluncus mulieris 28 1
Subsystem of AGORA2 Mobiluncus mulieris 28 1, a genome-scale metabolic model of Mobiluncus mulieris 28 1, version 2.01. It holds 5 reactions and 6 genes.
Reactions are grouped by the subsystem they have in other AGORA2 strains.

- D-Glutamate <-> L-glutamate in the cytoplasm. glutamate racemase (EC 5.1.1.3), encoded by HMPREF0578_RS07170.
- ATP + L-glutamate + Ammonium -> ADP + L-glutamine + H+ + phosphate in the cytoplasm. Glutamine Synthetase (EC 6.3.1.2), encoded by HMPREF0578_RS02230 or HMPREF0578_RS06065.
- L-glutamine + H2O -> L-glutamate + Ammonium in the cytoplasm. glutaminase (EC 1.4.1.13, 1.4.7.1, 3.5.1.2, 3.5.1.38, 4.3.3.6, 6.3.4.2, 6.3.5.2, 6.3.5.4, 6.3.5.5), encoded by HMPREF0578_RS02045.
- L-glutamate + H2O + NAD+ -> 2-Oxoglutarate + H+ + NADH + Ammonium in the cytoplasm. glutamate dehydrogenase (NAD) (EC 1.4.1.4), encoded by HMPREF0578_RS11495.
- L-glutamate + H2O + NADP+ <-> 2-Oxoglutarate + H+ + NADPH + Ammonium in the cytoplasm. glutamate dehydrogenase (NADP) (EC 1.4.1.4), encoded by HMPREF0578_RS11495 or HMPREF0578_RS01430.